1009464.3 (emmamglass/PATHGENN): Purine metabolism
Organism: Gardnerella vaginalis HMP9231
61 reactions and 53 genes.
The model file names no subsystems; reactions are grouped by the subsystem or pathway that their identifiers have in BiGG, VMH, KEGG or MetaCyc, so a group may be only a fragment of its pathway.
Gene identifiers with a prefix, such as bih:BIP78_1623, appear to be sequence matches in KEGG and can belong to other species.

reaction | equation | compartment | EC | gene rule | PMID
rxn31973_c: 5'-Nucleotidase | H2O + AMP -> Adenosine + Phosphate | cytosol | 3.1.3.5 | bih:BIP78_1623 | -
rxn37586_c: N-Ribosyladenine Ribohydrolase | H2O + Adenosine <-> Adenine + beta-D-Ribofuranose | cytosol | 3.2.2.1, 3.2.2.7 | tta:Theth_1215 or gvh:HMPREF9231_0670 or gvh:HMPREF9231_1032 or gvg:HMPREF0421_21146 | -
rxn38024_c: ADENPRIBOSYLTRAN-RXN | PRPP + Adenine -> PPi + AMP + H+ | cytosol | 2.4.2.7, 2.4.2.8 | syf:Synpcc7942_2454 or gvg:HMPREF0421_20441 or gvg:HMPREF0421_20854 | -
rxn15018_c: Amp Phosphoribohydrolase | H2O + AMP <-> alpha-D-Ribose 5-phosphate + Adenine | cytosol | 3.2.2.4 | prag:EKN56_03970 | -
rxn37600_c: Inosinase | H2O + Inosine <-> HYXN + beta-D-Ribofuranose | cytosol | 3.2.2.1, 3.2.2.2 | tta:Theth_1215 or gvh:HMPREF9231_0670 or gvh:HMPREF9231_1032 or gvg:HMPREF0421_21146 | -
rxn32969_c: Hypoxanthine Phosphoribosyltransferase | HYXN + PRPP -> PPi + H+ + IMP | cytosol | 2.4.2.8 | gvg:HMPREF0421_20441 | -
rxn30907_c: 5'-AMP nucleotidase | IMP + H2O <-> Inosine + Phosphate | cytosol | 3.1.3.5, 3.1.3.99 | bih:BIP78_1623 | -
rxn27944_c: IMP dehydrogenase | H2O + NAD + IMP <-> NADH + H+ + XMP | cytosol | 1.1.1.205 | gvg:HMPREF0421_20943 or gvh:HMPREF9231_0768 | -
rxn33762_c: Xanthosine 5'-Phosphate Phosphohydrolase | XMP + H2O -> Xanthosine + Phosphate | cytosol | 3.1.3.5 | bih:BIP78_1623 | -
rxn32246_c: RXN0-363 | H2O + Xanthosine <-> D-Ribose + XAN | cytosol | 3.2.2.1, 3.2.2.8 | tta:Theth_1215 or gvh:HMPREF9231_0670 or gvh:HMPREF9231_1032 or gvg:HMPREF0421_21146 | -
rxn33365_c: Xmp:Pyrophosphate Phosphoribosyltransferase | XAN + PRPP -> PPi + H+ + XMP | cytosol | 2.4.2.22, 2.4.2.8 | gvg:HMPREF0421_20441 or gvh:HMPREF9231_0433 | -
rxn27919_c: Gmp Synthetase | ATP + NH3 + XMP -> PPi + AMP + 3 H+ + GMP | cytosol | 6.3.4.1, 6.3.5.2 | gvh:HMPREF9231_0973 | -
rxn30908_c: 5'-AMP nucleotidase | GMP + H2O <-> Guanosine + Phosphate | cytosol | 3.1.3.5 | bih:BIP78_1623 | -
rxn15229_c: Guanosine ribohydrolase | H2O + Guanosine <-> Guanine + beta-D-Ribofuranose | cytosol | 3.2.2.1 | tta:Theth_1215 or gvh:HMPREF9231_0670 or gvh:HMPREF9231_1032 or gvg:HMPREF0421_21146 | -
rxn32386_c: Diphosphate 5-Phospho-Alpha-D-Ribosyltransferase | Guanine + PRPP -> PPi + H+ + GMP | cytosol | 2.4.2.22, 2.4.2.7, 2.4.2.8 | syf:Synpcc7942_2454 or gvg:HMPREF0421_20441 or gvg:HMPREF0421_20854 or gvh:HMPREF9231_0433 | -
rxn32176_c: Guanylate Kinase | ATP + H+ + GMP <-> ADP + GDP | cytosol | 2.7.4.8 | gvg:HMPREF0421_20760 | -
rxn38134_c: GMP synthase | H2O + ATP + L-Glutamine + XMP -> PPi + AMP + L-Glutamate + 3 H+ + GMP | cytosol | 6.3.5.2 | gvh:HMPREF9231_0973 | -
rxn27686_c: ADENYLOSUCCINATE-SYNTHASE-RXN | GTP + L-Aspartate + IMP -> Adenylosuccinate + Phosphate + GDP + 2 H+ | cytosol | 6.3.4.4 | gvg:HMPREF0421_20055 | -
rxn27708_c: 6-N-(1,2-dicarboxyethyl)AMP AMP-lyase | Adenylosuccinate <-> AMP + Fumarate | cytosol | 4.3.2.2 | gvh:HMPREF9231_0908 | -
rxn35698_c: 6-N-(1,2-Dicarboxyethyl)Amp Amp-Lyase | SAICAR <-> Fumarate + AICAR | cytosol | 4.3.2.2 | gvh:HMPREF9231_0908 | -
rxn27692_c: 10-Formyltetrahydrofolate:5'-phosphoribosyl-5-amino-4- | 10-Formyltetrahydrofolate + AICAR <-> FAICAR + Tetrahydrofolate | cytosol | 2.1.2.3 | gvh:HMPREF9231_0718 | -
rxn32750_c: Phosphoribosylglycinamide Formyltransferase | 10-Formyltetrahydrofolate + GAR <-> H+ + Tetrahydrofolate + N-Formyl-GAR | cytosol | 2.1.2.2 | gvh:HMPREF9231_0696 | -
rxn32174_c: Phosphoribosylformylglycinamidine Synthase | H2O + ATP + L-Glutamine + N-Formyl-GAR -> ADP + Phosphate + L-Glutamate + H+ + 5'-Phosphoribosylformylglycinamidine | cytosol | 6.3.5.3 | gvh:HMPREF9231_0694 | -
rxn32851_c: Phosphoribosylformylglycinamidine Cyclo-Ligase | 5'-Phosphoribosylformylglycinamidine + ATP <-> ADP + Phosphate + H+ + AIR | cytosol | 6.3.3.1 | ruk:A4V00_16220 or erm:EYR00_11420 or gvh:HMPREF9231_0692 or clt:CM240_2724 | -
rxn05114_c: 5-Amino-1-(5-Phospho-D-Ribosyl)Imidazole:Carbon-Dioxide Ligase (Adp-Forming) | AIR + ATP + H2CO3 -> 5-phosphoribosyl-5-carboxyaminoimidazole + ADP + Phosphate + 2 H+ | cytosol | 6.3.4.18 | gvg:HMPREF0421_20882 | -
rxn30710_c: IMP 1,2-hydrolase (decyclizing) | FAICAR -> H2O + IMP | cytosol | 2.1.2.3, 3.5.4.10 | gvh:HMPREF9231_0718 | -
rxn03039_c: 1-(5'-Phosphoribosyl)-5-Amino-4-Imidazolecarboxamide:Pyrophosphate Phosphoribosyltransferase | 5-Amino-4-imidazolecarboxyamide + PRPP -> AICAR + PPi + H+ | cytosol | 2.4.2.7 | syf:Synpcc7942_2454 or gvg:HMPREF0421_20854 | -
rxn35442_c: GTP:pyruvate 2-O-phosphotransferase | GDP + Phosphoenolpyruvate + H+ <-> GTP + Pyruvate | cytosol | 2.7.1.40 | gvh:HMPREF9231_0596 | -
rxn35430_c: dATP:pyruvate O2-phosphotransferase | dGDP + Phosphoenolpyruvate + H+ <-> dGTP + Pyruvate | cytosol | 2.7.1.40 | gvh:HMPREF9231_0596 | -
rxn35439_c: dATP:pyruvate 2-O-phosphotransferase | dADP + Phosphoenolpyruvate + H+ <-> dATP + Pyruvate | cytosol | 2.7.1.40 | gvh:HMPREF9231_0596 | -
rxn32974_c: 2'-Deoxyguanosine 5'-triphosphate diphosphohydrolase | H2O + dGTP -> PPi + 2 H+ + dGMP | cytosol | 3.6.1.-, 3.6.1.19 | gvh:HMPREF9231_1158 or cst:CLOST_0588 | -
rxn32378_c: 2'-Deoxyguanosine 5'-monophosphate phosphohydrolase | dGMP + H2O -> Deoxyguanosine + Phosphate | cytosol | 3.1.3.5 | bih:BIP78_1623 | -
rxn01352_c: dGTP triphosphohydrolase | H2O + dGTP <-> Triphosphate + Deoxyguanosine + H+ | cytosol | 3.1.5.1 | gvg:HMPREF0421_20910 | -
rxn32939_c: Dgmp Phosphotransferase | ATP + H+ + dGMP <-> ADP + dGDP | cytosol | 2.7.4.12, 2.7.4.8 | gvg:HMPREF0421_20760 | -
rxn30429_c: 2'-Deoxyguanosine 5'-diphosphate:oxidized-thioredoxin | GDP + trdrd <-> H2O + dGDP + trdox | cytosol | 1.17.4.1 | gvg:HMPREF0421_21333 or gvh:HMPREF9231_0189 or mev:Metev_0772 | -
rxn30428_c: 2'-Deoxyadenosine 5'-diphosphate:oxidized-thioredoxin | ADP + trdrd <-> H2O + dADP + trdox | cytosol | 1.17.4.1 | gvg:HMPREF0421_21333 or gvh:HMPREF9231_0189 or mev:Metev_0772 | -
rxn32473_c: Atp:Damp Phosphotransferase | ATP + H+ + dAMP <-> ADP + dADP | cytosol | 2.7.4.11, 2.7.4.3 | gvg:HMPREF0421_21262 | -
rxn02020_c: P1,P4-Bis(5'-nucleosyl)-tetraphosphate nucleotidohydrolase | XppppX + H2O -> XTP + H+ + XMP | cytosol | 3.6.1.17 | pas:Pars_2202 | -
rxn01962_c: XTP pyrophosphohydrolase | XTP + H2O -> PPi + 2 H+ + XMP | cytosol | 3.6.1.-, 3.6.1.19, 3.6.1.66 | gvh:HMPREF9231_1158 or cst:CLOST_0588 | -
rxn32324_c: Bis(5'-Nucleosyl)-Tetraphosphatase (Asymmetrical) | GppppG + H2O -> GTP + H+ + GMP | cytosol | 3.6.1.17 | pas:Pars_2202 | -
rxn38233_c: 3.6.4.9-RXN | H2O + ATP -> ADP + Phosphate + H+ | cytosol | 3.6.1.15, 3.6.1.3, 3.6.1.5 | cmq:B840_02390 or cben:EG339_12470 or cki:Calkr_2296 | -
rxn35429_c: Adenylate Cyclase, Nucleus | ATP -> cAMP + PPi + H+ | cytosol | 4.6.1.1 | teh:GKE56_07695 or arp:NIES39_A07050 or ter:Tery_3412 or aba:Acid345_2395 | -
rxn35443_c: Guanylate Cyclase, Nucleus | GTP -> cGMP + PPi + H+ | cytosol | 4.6.1.1, 4.6.1.2 | teh:GKE56_07695 or arp:NIES39_A07050 or ter:Tery_3412 or aba:Acid345_2395 | -
rxn33490_c: Sulfate Adenylyltransferase | APS + PPi -> ATP + Sulfate | cytosol | 2.7.7.4 | rpe:RPE_1761 or pcay:FRD00_13355 or abq:ABAZ39_06030 or azt:TSH58p_03810 | -
rxn27688_c: Adenylylsulfate Kinase | ATP + APS <-> 3-phosphoadenylylsulfate + ADP + H+ | cytosol | 2.7.1.25 | rpe:RPE_1761 or pcay:FRD00_13355 or abq:ABAZ39_06030 or azt:TSH58p_03810 | -
rxn02518_c: 2'-Deoxyinosine-5'-triphosphate pyrophosphohydrolase | dITP + H2O -> dIMP + PPi + 2 H+ | cytosol | 3.6.1.-, 3.6.1.19 | gvh:HMPREF9231_1158 or cst:CLOST_0588 | -
rxn33568_c: GTP diphosphohydrolase (diphosphate-forming) | H2O + GTP -> PPi + 2 H+ + GMP | cytosol | 3.6.1.19, 3.6.1.8 | gvh:HMPREF9231_1158 or cst:CLOST_0588 | -
rxn32148_c: Inosine 5'-triphosphate pyrophosphohydrolase | ITP + H2O -> PPi + 2 H+ + IMP | cytosol | 3.6.1.-, 3.6.1.19, 3.6.1.8 | gvh:HMPREF9231_1158 or cst:CLOST_0588 | -
rxn35431_c: APS:ATP adenylyltransferase | ATP + APS -> Sulfate + H+ + AppppA | cytosol | 2.7.7.53 | cef:CE0265 | -
rxn00133_c: P1,P4-Bis(5'-Adenosyl)-Tetraphosphate Adenylohydrolase | AppppA + H2O <-> ATP + AMP + H+ | cytosol | 3.6.1.17, 3.6.1.61 | pas:Pars_2202 | -
rxn35428_c: ADP:ATP adenylyltransferase | ATP + ADP -> Phosphate + H+ + AppppA | cytosol | 2.7.7.53 | cef:CE0265 | -
rxn05115_c: 5-carboxyamino-1-(5-phospho-D-ribosyl)imidazole carboxymutase | 5'-Phosphoribosyl-4-carboxy-5-aminoimidazole -> H+ + 5-phosphoribosyl-5-carboxyaminoimidazole | cytosol | 5.4.99.18 | gvh:HMPREF9231_0685 | -
rxn28100_c: Glutamine Ribosylpyrophosphate 5-Phosphate Amidotransferase | H2O + L-Glutamine + PRPP -> PPi + L-Glutamate + H+ + 5-Phosphoribosylamine | cytosol | 2.4.2.14 | gvg:HMPREF0421_20875 | -
rxn27916_c: Phosphoribosylglycinamide Synthetase | 5-Phosphoribosylamine + ATP + Glycine -> ADP + Phosphate + H+ + GAR | cytosol | 6.3.4.13 | gvg:HMPREF0421_20877 | -
rxn33193_c: Gtp Diphosphokinase | ATP + GTP <-> AMP + 2 H+ + Guanosine 5'-triphosphate,3'-diphosphate | cytosol | 2.7.6.5 | gvh:HMPREF9231_0300 or gvh:HMPREF9231_0928 or gvg:HMPREF0421_21112 | -
rxn33412_c: Guanosine-5'-Triphosphate,3'-Diphosphate Pyrophosphatase | Guanosine 5'-triphosphate,3'-diphosphate + H2O -> Guanosine 3',5'-bis(diphosphate) + Phosphate + H+ | cytosol | 3.6.1.11, 3.6.1.40 | gvh:HMPREF9231_0843 | -
rxn33062_c: Guanosine-3',5'-bis(diphosphate) 3'-pyrophosphohydrolase | H2O + Guanosine 3',5'-bis(diphosphate) -> PPi + GDP | cytosol | 3.1.7.2 | gvh:HMPREF9231_0928 | -
rxn37546_c: Phosphoribosylaminoimidazole-Succinocarboxamide Synthetase | ATP + L-Aspartate + 5'-Phosphoribosyl-4-carboxy-5-aminoimidazole -> ADP + Phosphate + 2 H+ + SAICAR | cytosol | 6.3.2.6 | gvh:HMPREF9231_0695 | -
rxn27685_c: Adenylokinase | ATP + AMP + H+ <-> 2 ADP | cytosol | 2.7.4.3 | gvg:HMPREF0421_21262 | -
rxn33474_c: 2'-Deoxyadenosine 5'-monophosphate phosphohydrolase | dAMP + H2O -> Deoxyadenosine + Phosphate | cytosol | 3.1.3.5 | bih:BIP78_1623 | -
rxn01508_c: ATP:deoxyadenosine 5'-phosphotransferase | ATP + Deoxyadenosine <-> ADP + H+ + dAMP | cytosol | 2.7.1.76 | - | -

Genes: bih:BIP78_1623, gvh:HMPREF9231_0843, gvg:HMPREF0421_20943, gvh:HMPREF9231_0768, syf:Synpcc7942_2454, gvg:HMPREF0421_20441, gvg:HMPREF0421_20854, gvh:HMPREF9231_0433, gvh:HMPREF9231_0596, pas:Pars_2202, cmq:B840_02390, cben:EG339_12470, cki:Calkr_2296, gvg:HMPREF0421_20882, teh:GKE56_07695, arp:NIES39_A07050, ter:Tery_3412, aba:Acid345_2395, gvh:HMPREF9231_0696, gvg:HMPREF0421_20055, tta:Theth_1215, gvh:HMPREF9231_0670, gvh:HMPREF9231_1032, gvg:HMPREF0421_21146, rpe:RPE_1761, pcay:FRD00_13355, abq:ABAZ39_06030, azt:TSH58p_03810, gvh:HMPREF9231_0908, gvg:HMPREF0421_21333, gvh:HMPREF9231_0189, mev:Metev_0772, gvh:HMPREF9231_1158, cst:CLOST_0588, gvg:HMPREF0421_20877, gvg:HMPREF0421_20760, ruk:A4V00_16220, erm:EYR00_11420, gvh:HMPREF9231_0692, clt:CM240_2724, cef:CE0265, gvh:HMPREF9231_0685, gvg:HMPREF0421_20875, gvh:HMPREF9231_0694, gvg:HMPREF0421_20910, gvh:HMPREF9231_0718, prag:EKN56_03970, gvh:HMPREF9231_0300, gvh:HMPREF9231_0928, gvg:HMPREF0421_21112, gvh:HMPREF9231_0695, gvh:HMPREF9231_0973, gvg:HMPREF0421_21262